C4 photosynthetic carbon assimilation cycle, NADP-ME type in Streptomyces albus J1074
Subsystem of META-1 (Salb-GEM), a genome-scale metabolic model of Streptomyces albus J1074. It holds 3 reactions and 4 genes.

- hydrogencarbonate + H+ <=> CO2 + H2O in the system. carbonic anhydrase;carbonate dehydratase;beta-carbonic anhydrase (EC 4.2.1.1), encoded by AGI88880.1. PMID 2433278.
- hydrogencarbonate + phosphoenolpyruvate => oxaloacetate + phosphate in the system. phosphoenolpyruvate carboxylase (EC 4.1.1.31), encoded by AGI88445.1.
- (S)-malate + NADP+ => CO2 + NADPH + pyruvate in the system. malate dehydrogenase (oxaloacetate-decarboxylating) (NADP+) (EC 1.1.1.40), encoded by AGI87926.1 or AGI88226.1.

Genes: AGI88880.1, AGI88445.1, AGI87926.1, AGI88226.1